Exopolysaccharide biosynthesis - Bifidobacterium breve DSM 20213 = JCM 1192
KEGG pathway bbrd00543
Organism: Bifidobacterium breve DSM 20213 = JCM 1192 (Prokaryotes > Bacteria > Actinomycetota > Bifidobacterium)
Genes are placed on KEGG's reference pathway by orthology. The organism may not use every step.
Class: Metabolism > Glycan biosynthesis and metabolism

Extracellular polysaccharides or exopolysaccharides (EPS) are diverse macromolecules synthesized by microorganisms and secreted into the surrounding environment. Major parts of biofilms for bacterial communities are formed by exopolysaccharides, such as colonic acid, alginate, Psl polysaccharide, poly-N-acetyl-glucosamine and vibrio polysaccharide. Other examples of EPSs include amylovoran and stewartan in plant-pathogenic bacteria, as well as industrially used xanthan.

## Genes
  BBBR_1509: putative undecaprenyl-phosphate alpha-N-acetylglucosaminyltransferase [K02851; EC 2.7.8.33, 2.7.8.35]
